Pathway: ABC transporters - Taylorella equigenitalis MCE9
KEGG pathway teq02010
Organism: Taylorella equigenitalis MCE9 (Prokaryotes > Bacteria > Betaproteobacteria > Taylorella)
Projected from a reference pathway through KEGG orthologs, so not all of it need apply to this organism.
Only part of this genome's gene assignments is listed here.
Class: Environmental Information Processing > Membrane transport

[Interactions and regulation (reference wiring, genes placed by orthology)]
  Orthophosphate is linked to the complex of TEQUI_0225 [pstB] + TEQUI_0226 [pstA] (relation type not given).
  L-Lysine/L-Arginine/L-Ornithine is linked to TEQUI_0669 [hisP] (relation type not given).
  L-Histidine is linked to TEQUI_0669 [hisP] (relation type not given).
  Lipopolysaccharide is linked to the complex of TEQUI_1011 [wzt] + TEQUI_1010 [wzm] (relation type not given).
  Fe3+ is linked to the complex of TEQUI_0068 [afuC]/TEQUI_1577 [afuC] + TEQUI_1578 [afuB] (relation type not given).
  L-Amino acid is linked to the complex of TEQUI_0790 [aapP] + TEQUI_0975 [aapJ] (relation type not given).
  Putrescine is linked to TEQUI_1328 [potG] (relation type not given).
  L-Arginine/L-Ornithine is linked to TEQUI_0909 [aotQ] (relation type not given).
  Lipopolysaccharide is linked to TEQUI_0852 [lptB] (relation type not given).
  Dipeptide is linked to the complex of TEQUI_0635 [dppD] + TEQUI_0634 [dppC] + TEQUI_0633 [dppB1] (relation type not given).
  Glutathione is linked to TEQUI_0378 [gsiD] (relation type not given).
  Phospholipid is linked to the complex of TEQUI_0496 [mlaF] + TEQUI_0492 [mlaC] (relation type not given).

[Genes]
  TEQUI_0068: Ferric iron ABC transporter, ATP-binding protein [K02010; EC 7.2.2.7]
  TEQUI_1577: Maltose/maltodextrin transport ATP-binding protein MalK [K02010; EC 7.2.2.7]
  TEQUI_1578: Ferric iron ABC transporter, permease protein [K02011]
  TEQUI_0225: Phosphate transport ATP-binding protein PstB [K02036; EC 7.3.2.1]
  TEQUI_0226: Phosphate transport system permease protein PstA [K02038]
  TEQUI_0496: Methionine ABC transporter ATP-binding protein [K02065]
  TEQUI_0852: Lipopolysaccharide ABC transporter, ATP-binding protein LptB [K06861; EC 7.5.2.5]
  TEQUI_0492: Uncharacterized ABC transporter, auxiliary component YrbC [K07323]
  TEQUI_1010: O-antigen export system permease protein RfbD [K09690]
  TEQUI_1011: Teichoic acid export ATP-binding protein TagH [K09691; EC 7.5.2.14]
  TEQUI_0975: Glutamate Aspartate periplasmic binding protein precursor GltI [K09969]
  TEQUI_0790: hypothetical protein [K09972; EC 7.4.2.1]
  TEQUI_0669: Histidine ABC transporter, ATP-binding protein HisP [K10017; EC 7.4.2.1]
  TEQUI_0909: Histidine ABC transporter, permease protein HisQ [K10024]
  TEQUI_1328: Putrescine transport ATP-binding protein PotG [K11076; EC 7.6.2.16]
  TEQUI_1337: Lipid A export ATP-binding/permease protein MsbA [K11085; EC 7.5.2.6]
  TEQUI_0378: Dipeptide transport system permease protein DppC [K13891]
  TEQUI_0633: dipeptide transport system permease protein [K16200]
  TEQUI_0634: dipeptide transport system permease protein [K16201]
  TEQUI_0635: dipeptide transport system ATP-binding protein [K16202]
